One subsystem of 1263760.3 (emmamglass/PATHGENN), a genome-scale metabolic model of Mycoplasmoides pneumoniae 85138: 5 reactions and 3 genes.
The model file names no subsystems; reactions are grouped by the subsystem or pathway that their identifiers have in BiGG, VMH, KEGG or MetaCyc, so a group may be only a fragment of its pathway.
The model names genes by KEGG entries, such as mpn:MPN674. These are probably homologs, not this organism's own genes.

reaction | equation | compartment | EC | gene rule | PMID
3-Mercaptolactate:NAD+ oxidoreductase | 3-Mercaptolactate + NAD <=> Mercaptopyruvate + NADH + H+ | cytosol | 1.1.1.27 | mpn:MPN674 | -
2-keto-4-methylthiobutyrate transamination | 4-methylthio 2-oxobutyrate + L-Glutamate <=> 2-Oxoglutarate + L-Methionine | cytosol | 2.6.1.5, 2.6.1.57 | mdv:C5Q96_00430 | -
Methionine Adenosyltransferase | H2O + L-Methionine + ATP => Phosphate + PPi + S-Adenosyl-L-methionine + H+ | cytosol | 2.5.1.6 | mpn:MPN060 | -
5-Methyltetrahydrofolate--Homocysteine S-Methyltransferase | Homocysteine + 5-Methyltetrahydrofolate <=> L-Methionine + Tetrahydrofolate | cytosol | 2.1.1.13 | - | -
L-Methionine Methanethiol-Lyase (Deaminating;2-Oxobutanoate-Forming) | H2O + L-Methionine => 2-Oxobutyrate + NH3 + MTTL | cytosol | 4.4.1.11 | - | -

Genes: mpn:MPN060, mpn:MPN674, mdv:C5Q96_00430

Subsystem: Cysteine and methionine metabolism